SRR9220104.asm1 (Gibbons-Lab/2021_microbiome_course_data): Selenoamino acid metabolism
Organism: an organism or community that the file does not name
4 reactions and 6 genes.
The model file names no subsystems; reactions are grouped by the subsystem or pathway that their identifiers have in BiGG, VMH, KEGG or MetaCyc, so a group may be only a fragment of its pathway.

1. Selenate adenylyltransferase (SELADT), EC 2.7.7.4
   ATP + H+ + Selenate -> Adenylylselenate + Diphosphate  (cytosol)
   Genes: k141_656_74 or (k141_656_72 and k141_656_73)

2. Adenylyl-selenate kinase (ADSELK), EC 2.7.1.25
   Adenylylselenate + ATP -> 3'-Phosphoadenylylselenate + ADP + H+  (cytosol)
   Genes: k141_656_74 or (k141_656_72 and k141_656_73)

3. O3-Acetyl-L-serine acetate-lyase (adding hydrogen sulfide), cytosol (ACSERL), EC 2.5.1.47
   O-Acetyl-L-serine + Selenide -> Acetate + Selenocysteine  (cytosol)
   Genes: k141_510_164 or k141_510_170

4. Selenocysteine lyase (nadph) (SELCYSLY3)
   NADPH + Selenocysteine -> L-Alanine + NADP+ + Selenide  (cytosol)
   Genes: k141_31_28

Genes: k141_510_164, k141_510_170, k141_656_74, k141_656_72, k141_656_73, k141_31_28